docosahexaenoate biosynthesis III (6-desaturase, mammals) in an organism or community that the file does not name
Subsystem of Mada85 (Talon-Jost/SynCom), a genome-scale metabolic model of an organism or community that the file does not name. It holds 46 reactions and 7 genes.

- CoA + 3-Oxoadipyl-CoA => Acetyl-CoA + Succinyl-CoA in the cytosol. Succinyl-CoA:acetyl-CoA C-acyltransferase (EC 2.3.1.9, 2.3.1.16), encoded by gnl_DSMZ_unitig_0_quiver_consensus_1499749_1501008 or gnl_DSMZ_unitig_0_quiver_consensus_2292460_2293506.
- Acetyl-CoA + Propionyl-CoA <=> CoA + 2-Methylacetoacetyl-CoA in the cytosol. acetyl-CoA:propanoyl-CoA 2-C-acetyltransferase (EC 2.3.1.9, 2.3.1.16), encoded by gnl_DSMZ_unitig_0_quiver_consensus_1499749_1501008 or gnl_DSMZ_unitig_0_quiver_consensus_2292460_2293506.
- Acetyl-CoA + Butyryl-CoA <=> CoA + 3-Oxohexanoyl-CoA in the cytosol. butanoyl-CoA:acetyl-CoA C-butanoyltransferase (EC 2.3.1.9, 2.3.1.16), encoded by gnl_DSMZ_unitig_0_quiver_consensus_1499749_1501008 or gnl_DSMZ_unitig_0_quiver_consensus_2292460_2293506.
- Acetyl-CoA + Octanoyl-CoA <=> CoA + 3-Oxodecanoyl-CoA in the cytosol. Octanoyl-CoA:acetyl-CoA C-acyltransferase (EC 2.3.1.9, 2.3.1.16), encoded by gnl_DSMZ_unitig_0_quiver_consensus_1499749_1501008 or gnl_DSMZ_unitig_0_quiver_consensus_2292460_2293506.
- Acetyl-CoA + Myristoyl-CoA <=> CoA + 3-Oxopalmitoyl-CoA in the cytosol. myristoyl-CoA:acetylCoA C-myristoyltransferase (EC 2.3.1.9, 2.3.1.16), encoded by gnl_DSMZ_unitig_0_quiver_consensus_1499749_1501008 or gnl_DSMZ_unitig_0_quiver_consensus_2292460_2293506.
- Acetyl-CoA + Decanoyl-CoA <=> CoA + 3-Oxododecanoyl-CoA in the cytosol. Decanoyl-CoA:acetyl-CoA C-acyltransferase (EC 2.3.1.9, 2.3.1.16), encoded by gnl_DSMZ_unitig_0_quiver_consensus_1499749_1501008 or gnl_DSMZ_unitig_0_quiver_consensus_2292460_2293506.
- Acetyl-CoA + Hexanoyl-CoA <=> CoA + 3-Oxooctanoyl-CoA in the cytosol. Hexanoyl-CoA:acetyl-CoA C-acyltransferase (EC 2.3.1.9, 2.3.1.16), encoded by gnl_DSMZ_unitig_0_quiver_consensus_1499749_1501008 or gnl_DSMZ_unitig_0_quiver_consensus_2292460_2293506.
- CoA + Benzoyl acetyl-CoA <=> H+ + Acetyl-CoA + Benzoyl-CoA in the cytosol. rxn03796 (EC 2.3.1.9, 2.3.1.16), encoded by gnl_DSMZ_unitig_0_quiver_consensus_1499749_1501008 or gnl_DSMZ_unitig_0_quiver_consensus_2292460_2293506.
- Acetyl-CoA + Acyl-CoA <=> CoA + 3-Oxoacyl-CoA in the cytosol. Acyl-CoA:acetyl-CoA C-acyltransferase (EC 2.3.1.9, 2.3.1.16), encoded by gnl_DSMZ_unitig_0_quiver_consensus_1499749_1501008 or gnl_DSMZ_unitig_0_quiver_consensus_2292460_2293506.
- Acetyl-CoA + Lauroyl-CoA <=> CoA + 3-Oxotetradecanoyl-CoA in the cytosol. Lauroyl-CoA:acetyl-CoA C-acyltransferase (EC 2.3.1.9, 2.3.1.16), encoded by gnl_DSMZ_unitig_0_quiver_consensus_1499749_1501008 or gnl_DSMZ_unitig_0_quiver_consensus_2292460_2293506.
- Acetyl-CoA + OPC6-CoA <=> CoA + 3-Oxo-OPC8-CoA in the cytosol. rxn07681 (EC 2.3.1.9, 2.3.1.16), encoded by gnl_DSMZ_unitig_0_quiver_consensus_1499749_1501008 or gnl_DSMZ_unitig_0_quiver_consensus_2292460_2293506.
- Acetyl-CoA + OPC4-CoA <=> CoA + 3-Oxo-OPC6-CoA in the cytosol. rxn07685 (EC 2.3.1.9, 2.3.1.16), encoded by gnl_DSMZ_unitig_0_quiver_consensus_1499749_1501008 or gnl_DSMZ_unitig_0_quiver_consensus_2292460_2293506.
- Acetyl-CoA + (+)-7-Isojasmonic acid CoA <=> CoA + 3-Oxo-OPC4-CoA in the cytosol. rxn07689 (EC 2.3.1.9, 2.3.1.16), encoded by gnl_DSMZ_unitig_0_quiver_consensus_1499749_1501008 or gnl_DSMZ_unitig_0_quiver_consensus_2292460_2293506.
- Acetyl-CoA + (4Z,7Z,10Z,13Z,16Z,19Z)-Docosahexaenoyl-CoA <=> CoA + (6Z,9Z,12Z,15Z,18Z,21Z)-3-Oxotetracosahexa-6,9,12,15,18,21-enoyl-CoA in the cytosol. rxn07727 (EC 2.3.1.9, 2.3.1.16), encoded by gnl_DSMZ_unitig_0_quiver_consensus_1499749_1501008 or gnl_DSMZ_unitig_0_quiver_consensus_2292460_2293506.
- Acetyl-CoA + (4Z,7Z,10Z,13Z,16Z)-Docosapentaenoyl-CoA <=> CoA + (6Z,9Z,12Z,15Z,18Z)-3-Oxotetracosapenta-6,9,12,15,18-enoyl-CoA in the cytosol. rxn07743 (EC 2.3.1.9, 2.3.1.16), encoded by gnl_DSMZ_unitig_0_quiver_consensus_1499749_1501008 or gnl_DSMZ_unitig_0_quiver_consensus_2292460_2293506.
- CoA + 7-Methyl-3-oxo-6-octenoyl-CoA <=> Acetyl-CoA + 5-Methylhex-4-enoyl-CoA in the cytosol. 7-methyl-3-oxo-6-octenoyl-CoA:acetyl-CoA C-acyltransferase (EC 2.3.1.9, 2.3.1.16), encoded by gnl_DSMZ_unitig_0_quiver_consensus_1499749_1501008 or gnl_DSMZ_unitig_0_quiver_consensus_2292460_2293506.
- CoA + 5-Methyl-3-oxo-4-hexenoyl-CoA <=> H+ + Acetyl-CoA + Dimethylacryloyl-CoA in the cytosol. 3-methylcrotonyl-CoA:acetyl-CoA C-acyltransferase (EC 2.3.1.9, 2.3.1.16), encoded by gnl_DSMZ_unitig_0_quiver_consensus_1499749_1501008 or gnl_DSMZ_unitig_0_quiver_consensus_2292460_2293506.
- 3-Hydroxyisovaleryl-CoA <=> H2O + H+ + Dimethylacryloyl-CoA in the cytosol. 3-Hydroxyisopentyl-CoA hydro-lyase (EC 4.2.1.17), encoded by gnl_DSMZ_unitig_0_quiver_consensus_3280824_3278668 or gnl_DSMZ_unitig_0_quiver_consensus_41899_44052.
- 3-Hydroxypropanoyl-CoA <=> H2O + Acrylyl-CoA in the cytosol. 3-Hydroxypropionyl-CoA hydro-lyase (EC 4.2.1.17), encoded by gnl_DSMZ_unitig_0_quiver_consensus_3280824_3278668 or gnl_DSMZ_unitig_0_quiver_consensus_41899_44052 or gnl_DSMZ_unitig_0_quiver_consensus_708447_707575.
- (S)-3-Hydroxydodecanoyl-CoA <=> H2O + (2E)-Dodecenoyl-CoA in the cytosol. (S)-3-Hydroxydodecanoyl-CoA hydro-lyase (EC 4.2.1.17), encoded by gnl_DSMZ_unitig_0_quiver_consensus_3280824_3278668 or gnl_DSMZ_unitig_0_quiver_consensus_41899_44052.
- 2-methyl-3-hydroxy-butyryl-CoA <=> H2O + Tiglyl-CoA in the cytosol. (2S,3S)-3-Hydroxy-2-methylbutanoyl-CoA hydro-liase (EC 4.2.1.17), encoded by gnl_DSMZ_unitig_0_quiver_consensus_3280824_3278668 or gnl_DSMZ_unitig_0_quiver_consensus_41899_44052.
- H2O + H+ + Tiglyl-CoA <=> 3-Hydroxy-2-methyl-butyryl-CoA in the cytosol. Enoyl-CoA-hydratase-1 (EC 4.2.1.17), encoded by gnl_DSMZ_unitig_0_quiver_consensus_3280824_3278668 or gnl_DSMZ_unitig_0_quiver_consensus_41899_44052.
- H2O + Methacrylyl-CoA <=> (S)-3-Hydroxyisobutyryl-CoA in the cytosol. (S)-3-Hydroxyisobutyryl-CoA hydro-lyase (EC 4.2.1.17), encoded by gnl_DSMZ_unitig_0_quiver_consensus_3280824_3278668 or gnl_DSMZ_unitig_0_quiver_consensus_41899_44052.
- (S)-3-Hydroxyhexadecanoyl-CoA <=> H2O + (2E)-Hexadecenoyl-CoA in the cytosol. (S)-3-Hydroxyhexadecanoyl-CoA hydro-lyase (EC 4.2.1.17), encoded by gnl_DSMZ_unitig_0_quiver_consensus_3280824_3278668 or gnl_DSMZ_unitig_0_quiver_consensus_41899_44052.
- (S)-3-Hydroxytetradecanoyl-CoA <=> H2O + (2E)-Tetradecenoyl-CoA in the cytosol. (S)-3-Hydroxytetradecanoyl-CoA hydro-lyase (EC 4.2.1.17), encoded by gnl_DSMZ_unitig_0_quiver_consensus_3280824_3278668 or gnl_DSMZ_unitig_0_quiver_consensus_41899_44052.
- (S)-Hydroxydecanoyl-CoA <=> H2O + (2E)-Decenoyl-CoA in the cytosol. (S)-Hydroxydecanoyl-CoA hydro-lyase (EC 4.2.1.17), encoded by gnl_DSMZ_unitig_0_quiver_consensus_3280824_3278668 or gnl_DSMZ_unitig_0_quiver_consensus_41899_44052.
- (S)-Hydroxyoctanoyl-CoA <=> H2O + (2E)-Octenoyl-CoA in the cytosol. (S)-Hydroxyoctanoyl-CoA hydro-lyase (EC 4.2.1.17), encoded by gnl_DSMZ_unitig_0_quiver_consensus_3280824_3278668 or gnl_DSMZ_unitig_0_quiver_consensus_41899_44052.
- (S)-Hydroxyhexanoyl-CoA <=> H2O + (2E)-Hexenoyl-CoA in the cytosol. (S)-Hydroxyhexanoyl-CoA hydro-lyase (EC 4.2.1.17), encoded by gnl_DSMZ_unitig_0_quiver_consensus_3280824_3278668 or gnl_DSMZ_unitig_0_quiver_consensus_41899_44052.
- CoA + 3alpha,7alpha-Dihydroxy-5beta-24-oxocholestanoyl-CoA => Propionyl-CoA + Chenodeoxyglycocholoyl-CoA in the cytosol. acetyl-CoA C-acyltransferase, putative / 3-ketoacyl-CoA thiolase, putative (EC 2.3.1.9, 2.3.1.16), encoded by gnl_DSMZ_unitig_0_quiver_consensus_1499749_1501008 or gnl_DSMZ_unitig_0_quiver_consensus_2292460_2293506.
- H2O + cis-2-Methyl-5-isopropylhexa-2,5-dienoyl-CoA <=> 3-Hydroxy-2,6-dimethyl-5-methylene-heptanoyl-CoA in the cytosol. cis-2-Methyl-5-isopropylhexa-2,5-dienoyl-CoA hydro-lyase (EC 4.2.1.17), encoded by gnl_DSMZ_unitig_0_quiver_consensus_3280824_3278668 or gnl_DSMZ_unitig_0_quiver_consensus_41899_44052.
- H2O + trans-2-Methyl-5-isopropylhexa-2,5-dienoyl-CoA <=> 3-Hydroxy-2,6-dimethyl-5-methylene-heptanoyl-CoA in the cytosol. trans-2-Methyl-5-isopropylhexa-2,5-dienoyl-CoA hydro-lyase (EC 4.2.1.17), encoded by gnl_DSMZ_unitig_0_quiver_consensus_3280824_3278668 or gnl_DSMZ_unitig_0_quiver_consensus_41899_44052.
- H2O + 5-Carboxy-2-pentenoyl-CoA <=> H+ + (3S)-3-Hydroxyadipyl-CoA in the cytosol. (3S)-3-hydroxyacyl-CoA hydro-lyase (EC 4.2.1.17), encoded by gnl_DSMZ_unitig_0_quiver_consensus_3280824_3278668 or gnl_DSMZ_unitig_0_quiver_consensus_41899_44052.
- (S)-3-Hydroxyacyl-CoA <=> H2O + trans-2-Enoyl-CoA in the cytosol. (3S)-3-Hydroxyacyl-CoA hydro-lyase (EC 4.2.1.17), encoded by gnl_DSMZ_unitig_0_quiver_consensus_3280824_3278668 or gnl_DSMZ_unitig_0_quiver_consensus_41899_44052.
- (R)-3-Hydroxyacyl-CoA <=> H2O + cis-2,3-Dehydroacyl-CoA in the cytosol. (3R)-3-Hydroxyacyl-CoA hydro-lyase (EC 4.2.1.17), encoded by gnl_DSMZ_unitig_0_quiver_consensus_3280824_3278668 or gnl_DSMZ_unitig_0_quiver_consensus_41899_44052.
- 3-Hydroxy-OPC8-CoA <=> H2O + trans-2-Enoyl-OPC8-CoA in the cytosol. rxn07679 (EC 4.2.1.17), encoded by gnl_DSMZ_unitig_0_quiver_consensus_3280824_3278668 or gnl_DSMZ_unitig_0_quiver_consensus_41899_44052.
- 3-Hydroxy-OPC6-CoA <=> H2O + trans-2-Enoyl-OPC6-CoA in the cytosol. rxn07683 (EC 4.2.1.17), encoded by gnl_DSMZ_unitig_0_quiver_consensus_3280824_3278668 or gnl_DSMZ_unitig_0_quiver_consensus_41899_44052.
- 3-Hydroxy-OPC4-CoA <=> H2O + trans-2-Enoyl-OPC4-CoA in the cytosol. rxn07687 (EC 4.2.1.17), encoded by gnl_DSMZ_unitig_0_quiver_consensus_3280824_3278668 or gnl_DSMZ_unitig_0_quiver_consensus_41899_44052.
- H2O + (2E)-5-Methylhexa-2,4-dienoyl-CoA <=> 3-Hydroxy-5-methylhex-4-enoyl-CoA in the cytosol. 3-hydroxy-5-methylhex-4-enoyl-CoA hydro-lyase (EC 4.2.1.17), encoded by gnl_DSMZ_unitig_0_quiver_consensus_3280824_3278668 or gnl_DSMZ_unitig_0_quiver_consensus_41899_44052.
- (S)-3-Hydroxyoctadecanoyl-CoA <=> H2O + (2E)-Octadecenoyl-CoA in the cytosol. 3-hydroxyacyl-CoA dehydratase (3-hydroxyoctadecanoyl-CoA) (EC 4.2.1.17), encoded by gnl_DSMZ_unitig_0_quiver_consensus_3280824_3278668 or gnl_DSMZ_unitig_0_quiver_consensus_41899_44052.
- CoA + 3-Oxostearoyl-CoA => H+ + Acetyl-CoA + Palmitoyl-CoA in the cytosol. 3-ketoacyl-CoA thiolase (EC 2.3.1.9, 2.3.1.16), encoded by gnl_DSMZ_unitig_0_quiver_consensus_1499749_1501008 or gnl_DSMZ_unitig_0_quiver_consensus_2292460_2293506.
- O2 + Palmitoyl-CoA => H2O2 + (2E)-Hexadecenoyl-CoA in the cytosol. acyl-CoA oxidase (hexadecanoyl-CoA), peroxisomal (EC 1.3.3.6), encoded by gnl_DSMZ_unitig_0_quiver_consensus_1495936_1494068 or gnl_DSMZ_unitig_0_quiver_consensus_2676364_2675207.
- H+ + O2 + strcoa => H2O2 + (2E)-Octadecenoyl-CoA in the cytosol. acyl-CoA oxidase (octadecanoyl-CoA), peroxisomal (EC 1.3.3.6), encoded by gnl_DSMZ_unitig_0_quiver_consensus_1495936_1494068 or gnl_DSMZ_unitig_0_quiver_consensus_2676364_2675207.
- O2 + Myristoyl-CoA => H2O2 + (2E)-Tetradecenoyl-CoA in the cytosol. acyl-CoA oxidase (EC 1.3.3.6), encoded by gnl_DSMZ_unitig_0_quiver_consensus_1495936_1494068 or gnl_DSMZ_unitig_0_quiver_consensus_2676364_2675207.
- O2 + Lauroyl-CoA => H2O2 + (2E)-Dodecenoyl-CoA in the cytosol. acyl-CoA oxidase (dodecanoyl-CoA), peroxisomal (EC 1.3.3.6), encoded by gnl_DSMZ_unitig_0_quiver_consensus_1495936_1494068 or gnl_DSMZ_unitig_0_quiver_consensus_2676364_2675207.
- O2 + Decanoyl-CoA => H2O2 + (2E)-Decenoyl-CoA in the cytosol. acyl-CoA oxidase (decanoyl-CoA), peroxisomal (EC 1.3.3.6), encoded by gnl_DSMZ_unitig_0_quiver_consensus_1495936_1494068 or gnl_DSMZ_unitig_0_quiver_consensus_2676364_2675207.
- H2O + H+ + Methacrylyl-CoA <=> 3-Hydroxyisobutyryl-CoA in the cytosol. Enoyl-CoA hydratase (EC 4.2.1.17), encoded by gnl_DSMZ_unitig_0_quiver_consensus_3280824_3278668 or gnl_DSMZ_unitig_0_quiver_consensus_41899_44052.

Genes: gnl_DSMZ_unitig_0_quiver_consensus_1499749_1501008, gnl_DSMZ_unitig_0_quiver_consensus_2292460_2293506, gnl_DSMZ_unitig_0_quiver_consensus_3280824_3278668, gnl_DSMZ_unitig_0_quiver_consensus_41899_44052, gnl_DSMZ_unitig_0_quiver_consensus_708447_707575, gnl_DSMZ_unitig_0_quiver_consensus_1495936_1494068, gnl_DSMZ_unitig_0_quiver_consensus_2676364_2675207